One subsystem of AGORA2 Bacillus subtilis str 168, a genome-scale metabolic model of Bacillus subtilis str 168, version 2.01: 7 reactions and 16 genes.

reaction | equation | compartment | EC | gene rule | PMID
Adenosine phosphosulfate reductase (Menaquinol) | Menaquinol 8 + Phosphoadenosine phosphosulfate => 2 H+ + Menaquinone 8 + adenosine 3,5-bismonophosphate(4-) + Sulfite | cytosol | 1.8.4.8 | 224308.113.1123_12.peg | -
sulfite reductase (NADPH2) | 5 H+ + 3 NADPH + Sulfite => 3 H2O + Hydrogen sulfide + 3 NADP+ | cytosol | 1.8.1.2 | 224308.113.3443_14.peg or 224308.113.3444_15.peg | -
Thiosulfate thiol sulfurtransferase | 2 Reduced glutathione + thiosulfate(2-) <=> Oxidized glutathione + Hydrogen sulfide + Sulfite | cytosol | - | g.423.peg.1537 or g.423.peg.2842 or g.423.peg.2329 or g.423.peg.2295 | -
Sulfate adenyltransferase | ATP + GTP + H2O + sulfate => 5-adenylyl sulfate(2-) + GDP + phosphate + Diphosphate | cytosol | 2.7.7.4 | 224308.1.peg.1092 or 224308.1.peg.1561 | -
FMN-dependent monooxygenase taurine | Reduced FMN + O2 + Taurine => Aminoacetaldehyde + FMN + H2O + H+ + Sulfite | cytosol | - | g.423.peg.4109 | -
AMP,sulfite:thioredoxin-disulfide oxidoreductase(adenosine-5-phosphosulfate-forming) | H2O + Phosphoadenosine phosphosulfate + Reduced thioredoxin => AMP + 2 H+ + phosphate + Sulfite + Oxidized thioredoxin | cytosol | 1.8.4.10 | (g.423.peg.709 or g.423.peg.907) and (g.423.peg.709 or g.423.peg.907) | -
Thioredoxin reductase (EC 1.8.1.9) | H+ + NADPH + Oxidized thioredoxin <=> NADP+ + Reduced thioredoxin | cytosol | 1.8.1.9 | g.423.peg.2090 or g.423.peg.1635 or g.423.peg.2865 or g.423.peg.2488 | -

Subsystem: Sulfur metabolism